Pyrimidine catabolism in Streptococcus sanguinis SK1087
Subsystem of AGORA2 Streptococcus sanguinis SK1087, a genome-scale metabolic model of Streptococcus sanguinis SK1087, version 2.01. It holds 17 reactions and 23 genes.

1. dCMP deaminase irreversible
   dCMP + Water + proton → dUMP + Ammonium  (cytosol)
   Genes: (DQM63_RS07255 [WP_002895042.1] or HMPREF9397_RS09450) or WP_032913027.1

2. 5-Nucleotidase (dUMP), EC 3.1.3.5, 3.1.3.89
   dUMP + Water → Deoxyuridine + hydrogenphosphate  (cytosol)
   Genes: HMPREF9397_RS08250

3. dCTP aminohydrolase (dUMP-forming)
   dCTP + 2 Water → dUMP + Ammonium + Diphosphate  (cytosol)
   Genes: WP_002917362.1 or HMPREF9397_RS07390

4. NAD dependent dihydoorotic acid dehydrogenase
   (S)-dihydroorotate + Nicotinamide adenine dinucleotide → proton + Nicotinamide adenine dinucleotide - reduced + Orotate  (cytosol)
   Genes: 888824.3.584_10.peg or 888824.3.585_11.peg

5. Dihydropyrimidinase (5, 6-Dihydrouracil), EC 3.5.2.2
   5,6-dihydrouracil + Water → N-carbamoyl-beta-alaninate + proton  (cytosol)
   Genes: HMPREF9397_RS08800 or HMPREF9397_RS08810 or HMPREF9397_RS10240 or HMPREF9397_RS08795

6. DUTP Diphosphatase, EC 3.6.1.-, 3.6.1.23, 3.6.1.9
   dUTP + Water → dUMP + proton + Diphosphate  (cytosol)
   Genes: (HMPREF9397_RS00980 or WP_002920355.1) or (HMPREF9397_RS01925 or WP_002920157.1)

7. 5-Nucleotidase (UMP), EC 3.1.3.5
   Water + UMP → hydrogenphosphate + Uridine  (cytosol)
   Genes: HMPREF9397_RS08250

8. Pyrimidine-Nucleoside Phosphorylase (Uracil), EC 2.4.2.2, 2.4.2.3
   hydrogenphosphate + Uridine ⇌ alpha-D-Ribose 1-phosphate + uracil  (cytosol)
   Genes: (HMPREF9397_RS07380 or WP_002919127.1) or (HMPREF9397_RS01495 or HMPREF9397_RS05425)

9. pyrimidine nucleoside phosphorylase cytosine, EC 2.4.2.2
   cytosine + alpha-D-Ribose 1-phosphate ⇌ Cytidine + hydrogenphosphate  (cytosol)
   Genes: WP_002919127.1 or HMPREF9397_RS07380

10. Cytidine Deaminase, EC 3.5.4.5
   Cytidine + Water + proton → Ammonium + Uridine  (cytosol)
   Genes: (HMPREF9397_RS07390 or WP_002917362.1) or HMPREF9397_RS05750

11. 5-Nucleotidase (dCMP), EC 3.1.3.5, 3.1.3.89
   dCMP + Water → Deoxycytidine + hydrogenphosphate  (cytosol)
   Genes: HMPREF9397_RS08250

12. Deoxycytidine Deaminase, EC 3.5.4.5
   Deoxycytidine + Water + proton → Deoxyuridine + Ammonium  (cytosol)
   Genes: (HMPREF9397_RS07390 or WP_002917362.1) or HMPREF9397_RS05750

13. 5-Nucleotidase (CMP), EC 3.1.3.5, 3.1.3.91
   CMP + Water → Cytidine + hydrogenphosphate  (cytosol)
   Genes: HMPREF9397_RS08250

14. 5-Nucleotidase (dTMP), EC 3.1.3.35, 3.1.3.5, 3.1.3.89
   dTMP + Water → hydrogenphosphate + Thymidine  (cytosol)
   Genes: HMPREF9397_RS08250

15. 5, 6-Dihydrouracil:NAD+ Oxidoreductase, EC 1.3.1.1
   5,6-dihydrouracil + Nicotinamide adenine dinucleotide → proton + Nicotinamide adenine dinucleotide - reduced + uracil  (cytosol)
   Genes: DQM63_RS07125 [WP_002913402.1] or HMPREF9397_RS09315

16. 5, 6-Dihydrothymine:NAD+ Oxidoreductase, EC 1.3.1.1
   proton + Nicotinamide adenine dinucleotide - reduced + Thymine → 5,6-dihydrothymine + Nicotinamide adenine dinucleotide  (cytosol)
   Genes: DQM63_RS07125 [WP_002913402.1] or HMPREF9397_RS09315

17. Dihydropyrimidinase (Dihydrothymine), EC 3.5.2.2
   5,6-dihydrothymine + Water → 3-Ureidoisobutyrate + proton  (cytosol)
   Genes: HMPREF9397_RS08800 or HMPREF9397_RS08810 or HMPREF9397_RS10240 or HMPREF9397_RS08795